One subsystem of Path2Models BMID000000142638, a genome-scale metabolic model of Mycobacterium tuberculosis (strain CCDC5079): 13 reactions and 12 genes.
The model assigns no subsystems; reactions are grouped by the KEGG pathway of their KEGG reaction, so a group may be only a fragment of its pathway. Arrows are two-way because the pipeline did not curate directions.

1. O3-acetyl-L-serine:hydrogen-sulfide 2-amino-2-carboxyethyltransferase, EC 2.5.1.47, 2.5.1.49, 2.5.1.65, 4.2.99.8
   acetate + L-cysteine zwitterion ⇌ O-acetyl-L-serine zwitterion + hydrogen sulfide  (intracellular)
   Genes: CCDC5079_0783 or CCDC5079_1237 or CCDC5079_2159 or CCDC5079_3415

2. acetyl-CoA:L-serine O-acetyltransferase, EC 2.3.1.30
   CoA + O-acetyl-L-serine zwitterion ⇌ acetyl-CoA(4-) + L-serine  (intracellular)
   Genes: CCDC5079_2160

3. O4-succinyl-L-homoserine:hydrogen sulfide S-(3-amino-3-carboxypropyl)transferase, EC 2.5.1.-, 2.5.1.48, 4.2.99.9
   O-succinyl-L-homoserinate(1-) + hydrogen sulfide ⇌ homocysteine zwitterion + succinate(2-)  (intracellular)
   Genes: CCDC5079_0365

4. Taurine, 2-oxoglutarate:O2 oxidoreductase (sulfite-forming), EC 1.14.11.17
   CO(2) + ammonioacetaldehyde + succinate(2-) + HSO(3)(-) ⇌ 2-oxoglutarate + taurine + dioxygen  (intracellular)
   Genes: CCDC5079_3153

5. Hydrogen-sulfide:ferredoxin oxidoreductase, EC 1.8.7.1
   8 H(+) + 3 reduced ferredoxin + HSO(3)(-) ⇌ 3 oxidized ferredoxin + 3 H2O + hydrogen sulfide  (intracellular)
   Genes: CCDC5079_2211

6. hydrogen-sulfide:NADP+ oxidoreductase, EC 1.8.1.2, 1.8.2.2
   3 H2O + 3 NADP(+) + hydrogen sulfide ⇌ 3 H(+) + 3 NADPH + HSO(3)(-)  (intracellular)
   Genes: CCDC5079_2211

7. adenosine 3',5'-bisphosphate,sulfite:oxidized-thioredoxin oxidoreductase (3'-phosphoadenosine-5'-phosphosulfate -forming), EC 1.8.4.8
   H(+) + thioredoxin disulfide + adenosine 3',5'-bisphosphate + HSO(3)(-) ⇌ thioredoxin + 3'-phosphoadenosine-5'-phosphosulfate  (intracellular)
   Genes: CCDC5079_2212

8. ATP:adenylylsulfate 3'-phosphotransferase, EC 2.7.1.25
   H(+) + 3'-phosphoadenosine-5'-phosphosulfate + ADP ⇌ adenosine 5'-phosphosulfate + ATP  (intracellular)
   Genes: CCDC5079_1189 or CCDC5079_1970

9. ATP:sulfate adenylyltransferase, EC 2.7.7.4
   H(+) + ATP + sulfate ⇌ diphosphate(3-) + adenosine 5'-phosphosulfate  (intracellular)
   Genes: CCDC5079_1188 or CCDC5079_1189

10. 3'-Phospho-5'-adenylyl sulfate 3'-phosphohydrolase, EC 3.1.3.7
   H2O + 3'-phosphoadenosine-5'-phosphosulfate ⇌ adenosine 5'-phosphosulfate + phosphate  (intracellular)
   Genes: CCDC5079_1970 or CCDC5079_1189

11. ADP:sulfate adenylyltransferase, EC 2.7.7.5
   H(+) + sulfate + ADP ⇌ adenosine 5'-phosphosulfate + phosphate  (intracellular)
   Genes: CCDC5079_1188 or CCDC5079_1189

12. Adenylylsulfate sulfohydrolase, EC 3.6.2.1
   H2O + adenosine 5'-phosphosulfate ⇌ 2 H(+) + AMP + sulfate  (intracellular)
   Genes: CCDC5079_1188 or CCDC5079_1189

13. hydrogen-sulfide:acceptor oxidoreductase, EC 1.8.99.1
   3 H2O + hydrogen sulfide + an oxidized electron acceptor ⇌ 6 H(+) + AH2 + HSO(3)(-)  (intracellular)
   Genes: CCDC5079_2211

Genes: CCDC5079_1188, CCDC5079_1189, CCDC5079_1970, CCDC5079_0365, CCDC5079_0783, CCDC5079_1237, CCDC5079_2159, CCDC5079_3415, CCDC5079_2160, CCDC5079_3153, CCDC5079_2211, CCDC5079_2212

Subsystem: Sulfur metabolism